One subsystem of EMBL GEMs Acetonema longum DSM 6540, a genome-scale metabolic model of Acetonema longum DSM 6540: 3 reactions and 1 gene.
The model file names no subsystems; reactions are grouped by the subsystem or pathway that their identifiers have in BiGG, VMH, KEGG or MetaCyc, so a group may be only a fragment of its pathway.

1. Dihydropyrimidinase (5,6-dihydrouracil), EC 3.5.2.2
   5,6-dihydrouracil + H2O → H+ + N-Carbamoyl-beta-alanine  (cytosol)

2. B-ureidopropionase, EC 3.5.1.6
   2 H+ + H2O + N-Carbamoyl-beta-alanine → Beta-Alanine + CO2 + Ammonium  (cytosol)
   Genes: WP_004098679.1

3. Dihydrouracil dehydrogenase (NADP), EC 1.3.1.2
   5,6-dihydrouracil + Nicotinamide adenine dinucleotide phosphate ⇌ H+ + Nicotinamide adenine dinucleotide phosphate - reduced + Uracil  (cytosol)

Subsystem: Pyrimidine catabolism